A KEGG organism pathway
Organism: Chitinophaga horti (Prokaryotes > Bacteria > Bacteroidota > Chitinophaga)
Genes are placed on KEGG's reference pathway by orthology. The organism may not use every step.
Only part of this genome's gene assignments is listed here. (part 2 of 3)

Reaction sequence 15
7) 5-O-(1-Carboxyvinyl)-3-phosphoshikimate <=> Chorismate. 5-O-(1-Carboxyvinyl)-3-phosphoshikimate <=> Chorismate + Orthophosphate (R01714, EC 4.2.3.5). Catalysed by chorismate synthase: MKQ68_02420.

Reaction sequence 16 (genes listed for only part of it)
1) Chorismate <=> 4-Hydroxybenzoate. Reaction R01302.
2) 4-Hydroxybenzoate + all-trans-Polyprenyl diphosphate <=> 4-Hydroxy-3-polyprenylbenzoate. all-trans-Polyprenyl diphosphate + 4-Hydroxybenzoate <=> 4-Hydroxy-3-polyprenylbenzoate + Diphosphate (R05000, EC 2.5.1.39). Catalysed by 4-hydroxybenzoate polyprenyltransferase: ubiA (MKQ68_02215).
3) 4-Hydroxy-3-polyprenylbenzoate <=> 2-Polyprenylphenol. 2-Polyprenylphenol + CO2 <=> 4-Hydroxy-3-polyprenylbenzoate (R04985, EC 4.1.1.98). Catalysed by 4-hydroxy-3-polyprenylbenzoate decarboxylase: MKQ68_10680; flavin prenyltransferase: MKQ68_14500.
4) 2-Polyprenylphenol <=> 2-Polyprenyl-6-hydroxyphenol. Reaction R08768.
5) 2-Polyprenyl-6-hydroxyphenol <=> 2-Polyprenyl-6-methoxyphenol. 2-Polyprenyl-6-hydroxyphenol + S-Adenosyl-L-methionine <=> 2-Polyprenyl-6-methoxyphenol + S-Adenosyl-L-homocysteine (R08769, EC 2.1.1.222). Catalysed by 2-polyprenyl-6-hydroxyphenyl methylase / 3-demethylubiquinone-9 3-methyltransferase: ubiG (MKQ68_12715).
6) 2-Polyprenyl-6-methoxyphenol <=> 2-Methoxy-6-all-trans-polyprenyl-1,4-benzoquinol. Reaction R12658.
7) 2-Methoxy-6-all-trans-polyprenyl-1,4-benzoquinol <=> 5-Methoxy-2-methyl-3-(all-trans-polyprenyl)benzene-1,4-diol. S-Adenosyl-L-methionine + 2-Methoxy-6-all-trans-polyprenyl-1,4-benzoquinol <=> S-Adenosyl-L-homocysteine + 5-Methoxy-2-methyl-3-(all-trans-polyprenyl)benzene-1,4-diol (R09737, EC 2.1.1.201). Catalysed by demethylmenaquinone methyltransferase / 2-methoxy-6-polyprenyl-1,4-benzoquinol methylase: ubiE (MKQ68_18280).
8) 5-Methoxy-2-methyl-3-(all-trans-polyprenyl)benzene-1,4-diol <=> 3-Demethylubiquinol. Reaction R12067.
9) 3-Demethylubiquinol <=> Ubiquinol. S-Adenosyl-L-methionine + 3-Demethylubiquinol <=> S-Adenosyl-L-homocysteine + Ubiquinol (R12657, EC 2.1.1.64). Catalysed by 2-polyprenyl-6-hydroxyphenyl methylase / 3-demethylubiquinone-9 3-methyltransferase: ubiG.

Reaction sequence 17 (genes listed for only part of it)
1) Acetyl-CoA + Oxaloacetate <=> Citrate. Citrate + CoA <=> Acetyl-CoA + H2O + Oxaloacetate (R00351, EC 2.3.3.1). Catalysed by citrate synthase: MKQ68_00395.
2) Citrate <=> cis-Aconitate. Citrate <=> cis-Aconitate + H2O (R01325, EC 4.2.1.3). Catalysed by aconitate hydratase: MKQ68_15515.
3) cis-Aconitate <=> Isocitrate. Isocitrate <=> cis-Aconitate + H2O (R01900, EC 4.2.1.3). Catalysed by aconitate hydratase: MKQ68_15515.
4) Isocitrate <=> Glyoxylate. Reaction R00479.
5) Acetyl-CoA + Glyoxylate => (S)-Malate. Reaction R00472 or R00473 then R10612.
6) (S)-Malate <=> Oxaloacetate. (S)-Malate + NAD+ <=> Oxaloacetate + NADH + H+ (R00342, EC 1.1.1.37). Catalysed by malate dehydrogenase: mdh (MKQ68_01230).

Reaction sequence 18 (genes listed for only part of it)
1) Ammonia <=> L-Glutamine. ATP + L-Glutamate + Ammonia <=> ADP + Orthophosphate + L-Glutamine (R00253, EC 6.3.1.2). Catalysed by glutamine synthetase: MKQ68_01265.
2) L-Glutamine <=> Carbamoyl phosphate. 2 ATP + L-Glutamine + HCO3- + H2O <=> 2 ADP + Orthophosphate + L-Glutamate + Carbamoyl phosphate (R00575, EC 6.3.5.5). Catalysed by carbamoyl-phosphate synthase large subunit: carB (MKQ68_23250); carbamoyl-phosphate synthase small subunit: carA (MKQ68_01170).
3) Carbamoyl phosphate <=> L-Citrulline. Reaction R01398.
4) L-Citrulline <=> N-(L-Arginino)succinate. ATP + L-Citrulline + L-Aspartate <=> AMP + Diphosphate + N-(L-Arginino)succinate (R01954, EC 6.3.4.5). Catalysed by argininosuccinate synthase: MKQ68_16030.
5) N-(L-Arginino)succinate <=> L-Arginine. N-(L-Arginino)succinate <=> Fumarate + L-Arginine (R01086, EC 4.3.2.1). Catalysed by argininosuccinate lyase: MKQ68_16000.
6) L-Arginine <=> CO2 + Ammonia. Reaction R13308.

Reaction sequence 19
1) Chorismate <=> Prephenate (R01715, EC 5.4.99.5). Catalysed by chorismate mutase: MKQ68_02405.
2) Prephenate <=> Phenylpyruvate. Prephenate <=> Phenylpyruvate + H2O + CO2 (R01373, EC 4.2.1.51). Catalysed by prephenate dehydratase: MKQ68_02390.
3) Phenylpyruvate <=> L-Phenylalanine. L-Phenylalanine + 2-Oxoglutarate <=> Phenylpyruvate + L-Glutamate (R00694, EC 2.6.1.1, 2.6.1.9). Catalysed by aspartate aminotransferase: MKQ68_01175, MKQ68_03930, MKQ68_21985; histidinol-phosphate aminotransferase: hisC, MKQ68_20170.

Reaction sequence 20 (genes listed for only part of it)
1) Lycopene <=> gamma-Carotene. Reaction R05341.
2) gamma-Carotene <=> beta-Carotene. Reaction R03824.
3) beta-Carotene <=> beta-Cryptoxanthin. beta-Carotene + 2 Reduced ferredoxin + H+ + Oxygen <=> beta-Cryptoxanthin + 2 Oxidized ferredoxin + H2O (R07558, EC 1.14.15.24). Catalysed by beta-carotene 3-hydroxylase: MKQ68_11495.
4) beta-Cryptoxanthin <=> Zeaxanthin. beta-Cryptoxanthin + 2 Reduced ferredoxin + H+ + Oxygen <=> Zeaxanthin + 2 Oxidized ferredoxin + H2O (R07559, EC 1.14.15.24). Catalysed by beta-carotene 3-hydroxylase: MKQ68_11495.

Further reactions
  3-Oxo-OPC8-CoA <=> OPC6-CoA. OPC6-CoA + Acetyl-CoA <=> CoA + 3-Oxo-OPC8-CoA (R07891, EC 2.3.1.16). Catalysed by acetyl-CoA acyltransferase: MKQ68_18345.
  3-Oxo-OPC6-CoA <=> OPC4-CoA. OPC4-CoA + Acetyl-CoA <=> CoA + 3-Oxo-OPC6-CoA (R07895, EC 2.3.1.16). Catalysed by acetyl-CoA acyltransferase: MKQ68_18345.
  3-Oxo-OPC4-CoA <=> (+)-7-Isojasmonic acid CoA. (+)-7-Isojasmonic acid CoA + Acetyl-CoA <=> CoA + 3-Oxo-OPC4-CoA (R07899, EC 2.3.1.16). Catalysed by acetyl-CoA acyltransferase: MKQ68_18345.
  15-cis-Phytoene <=> all-trans-Phytofluene. 15-cis-Phytoene + Acceptor <=> all-trans-Phytofluene + Reduced acceptor (R09692, EC 1.3.99.28, 1.3.99.29, 1.3.99.31). Catalysed by phytoene desaturase: crtI (MKQ68_11505).
  all-trans-Phytofluene <=> all-trans-zeta-Carotene. all-trans-Phytofluene + Acceptor <=> all-trans-zeta-Carotene + Reduced acceptor (R04787, EC 1.3.99.28, 1.3.99.29, 1.3.99.31). Catalysed by phytoene desaturase: crtI.
  all-trans-zeta-Carotene <=> all-trans-Neurosporene. all-trans-zeta-Carotene + Reduced acceptor + Oxygen <=> all-trans-Neurosporene + 2 H2O + Acceptor (R04798, EC 1.3.99.26, 1.3.99.28, 1.3.99.31). Catalysed by phytoene desaturase: crtI.
  all-trans-Neurosporene <=> Lycopene. all-trans-Neurosporene + Reduced acceptor + Oxygen <=> Lycopene + Acceptor + 2 H2O (R04800, EC 1.3.99.26, 1.3.99.31). Catalysed by phytoene desaturase: crtI.
  Acetyl-CoA <=> Acetoacetyl-CoA. 2 Acetyl-CoA <=> CoA + Acetoacetyl-CoA (R00238, EC 2.3.1.16, 2.3.1.9). Catalysed by acetyl-CoA C-acetyltransferase: MKQ68_14735; acetyl-CoA acyltransferase: MKQ68_18345.
  trans-Anhydromevalonate 5-phosphate <=> Isopentenyl phosphate. trans-Anhydromevalonate 5-phosphate <=> Isopentenyl phosphate + CO2 (R12895, EC 4.1.1.126). Catalysed by flavin prenyltransferase: MKQ68_14500.
  1,4-Dihydroxy-2-naphthoyl-CoA <=> 1,4-Dihydroxy-2-naphthoate. 1,4-Dihydroxy-2-naphthoyl-CoA + H2O <=> 1,4-Dihydroxy-2-naphthoate + CoA (R07262, EC 3.1.2.28). Catalysed by 1,4-dihydroxy-2-naphthoyl-CoA hydrolase: MKQ68_04020.
  Hydrogen peroxide <=> Oxygen. 2 Hydrogen peroxide <=> Oxygen + 2 H2O (R00009, EC 1.11.1.6). Catalysed by catalase: MKQ68_12635.
  Glycine <=> L-Serine. 5,10-Methylenetetrahydrofolate + Glycine + H2O <=> Tetrahydrofolate + L-Serine (R00945, EC 2.1.2.1). Catalysed by glycine hydroxymethyltransferase: MKQ68_18635.
  Hydroxypyruvate <=> D-Glycerate. D-Glycerate + NAD+ <=> Hydroxypyruvate + NADH + H+ (R01388, EC 1.1.1.26, 1.1.1.29). Catalysed by glyoxylate reductase: MKQ68_09565; glycerate dehydrogenase: MKQ68_01190.
  Glycine <=> Ammonia. Glycine + Tetrahydrofolate + NAD+ <=> 5,10-Methylenetetrahydrofolate + Ammonia + CO2 + NADH + H+ (R01221, EC 1.4.1.27). Catalysed by glycine cleavage system P protein (glycine dehydrogenase): gcvP (MKQ68_02475); dihydrolipoyl dehydrogenase: lpdA (MKQ68_03855); glycine cleavage system T protein (aminomethyltransferase): gcvT (MKQ68_22005); glycine cleavage system H protein: gcvH (MKQ68_19000), gcvH (MKQ68_23595).
  Demethylmenaquinol <=> Menaquinol. Demethylmenaquinol + S-Adenosyl-L-methionine <=> Menaquinol + S-Adenosyl-L-homocysteine (R09736, EC 2.1.1.163). Catalysed by demethylmenaquinone methyltransferase / 2-methoxy-6-polyprenyl-1,4-benzoquinol methylase: ubiE.
  3,4-Dihydroxy-L-phenylalanine <=> 4,5-seco-Dopa. 3,4-Dihydroxy-L-phenylalanine + Oxygen <=> 4,5-seco-Dopa (R08836, EC 1.13.11.-). Catalysed by 4,5-DOPA dioxygenase extradiol: ygiD (MKQ68_08440).
  D-Fructose 6-phosphate <=> D-Mannose 6-phosphate. D-Mannose 6-phosphate <=> D-Fructose 6-phosphate (R00772, EC 5.3.1.8). Catalysed by mannose-6-phosphate isomerase: manA (MKQ68_08305).
  D-Mannose 6-phosphate <=> D-Mannose 1-phosphate (R01818, EC 5.4.2.8). Catalysed by phosphomannomutase: glmM (MKQ68_02005).
  D-Mannose 1-phosphate <=> GDP-mannose. GTP + D-Mannose 1-phosphate <=> Diphosphate + GDP-mannose (R00885, EC 2.7.7.13). Catalysed by mannose-1-phosphate guanylyltransferase: MKQ68_22330.
  L-Galactose <=> L-Galactono-1,4-lactone. L-Galactose + NAD+ <=> L-Galactono-1,4-lactone + NADH + H+ (R07675, EC 1.1.1.122). Catalysed by D-threo-aldose 1-dehydrogenase: MKQ68_12290.
  Indoleglycerol phosphate <=> Indole. Indoleglycerol phosphate <=> Indole + D-Glyceraldehyde 3-phosphate (R02340, EC 4.2.1.20). Catalysed by tryptophan synthase alpha chain: trpA; tryptophan synthase beta chain: trpB.
  L-Methionine <=> S-Adenosyl-L-methionine. Orthophosphate + Diphosphate + S-Adenosyl-L-methionine <=> ATP + L-Methionine + H2O (R00177, EC 2.5.1.6). Catalysed by S-adenosylmethionine synthetase: metK (MKQ68_09070).
  L-Serine <=> O-Acetyl-L-serine. L-Serine + Acetyl-CoA <=> O-Acetyl-L-serine + CoA (R00586, EC 2.3.1.30). Catalysed by serine O-acetyltransferase: MKQ68_14715.
  alpha-Carotene <=> Zeinoxanthin. alpha-Carotene + 2 Reduced ferredoxin + H+ + Oxygen <=> Zeinoxanthin + 2 Oxidized ferredoxin + H2O (R07530, EC 1.14.15.24). Catalysed by beta-carotene 3-hydroxylase: MKQ68_11495.
  Canthaxanthin <=> Phoenicoxanthin. Canthaxanthin + 2 Reduced ferredoxin + H+ + Oxygen <=> Phoenicoxanthin + 2 Oxidized ferredoxin + H2O (R07568, EC 1.14.15.24). Catalysed by beta-carotene 3-hydroxylase: MKQ68_11495.
  Phoenicoxanthin <=> Astaxanthin. Phoenicoxanthin + 2 Reduced ferredoxin + H+ + Oxygen <=> Astaxanthin + 2 Oxidized ferredoxin + H2O (R07572, EC 1.14.15.24). Catalysed by beta-carotene 3-hydroxylase: MKQ68_11495.
  L-Arogenate <=> L-Phenylalanine. L-Arogenate <=> L-Phenylalanine + H2O + CO2 (R00691, EC 4.2.1.51). Catalysed by prephenate dehydratase: MKQ68_02390.
  L-Histidine => Hercynine. L-Histidine + 3 S-Adenosyl-L-methionine + H+ <=> Hercynine + 3 S-Adenosyl-L-homocysteine (R01169, EC 2.1.1.44). Catalysed by L-histidine Nalpha-methyltransferase: egtD (MKQ68_25285).
  trans,trans-Farnesyl diphosphate <=> di-trans,poly-cis-Undecaprenyl diphosphate. trans,trans-Farnesyl diphosphate + 8 Isopentenyl diphosphate <=> di-trans,poly-cis-Undecaprenyl diphosphate + 8 Diphosphate (R06447, EC 2.5.1.31). Catalysed by undecaprenyl diphosphate synthase: MKQ68_20505.
  trans,trans-Farnesyl diphosphate <=> all-trans-Octaprenyl diphosphate. trans,trans-Farnesyl diphosphate + 5 Isopentenyl diphosphate <=> all-trans-Octaprenyl diphosphate + 5 Diphosphate (R09248, EC 2.5.1.90). Catalysed by octaprenyl-diphosphate synthase: MKQ68_25710.
  Acyl-carrier protein + Malonyl-CoA <=> Malonyl-[acyl-carrier protein]. Malonyl-CoA + Acyl-carrier protein <=> CoA + Malonyl-[acyl-carrier protein] (R01626, EC 2.3.1.39). Catalysed by [acyl-carrier-protein] S-malonyltransferase: fabD (MKQ68_00075).
  Acetyl-CoA <=> Malonyl-CoA. ATP + Acetyl-CoA + HCO3- <=> ADP + Orthophosphate + Malonyl-CoA (R00742, EC 6.4.1.2). Catalysed by acetyl-CoA carboxylase, biotin carboxylase subunit: accC (MKQ68_00600), accC (MKQ68_01250); acetyl-CoA carboxylase carboxyl transferase subunit alpha: MKQ68_16455; acetyl-CoA carboxylase carboxyl transferase subunit beta: accD (MKQ68_09270); acetyl-CoA carboxylase biotin carboxyl carrier protein: accB (MKQ68_01245).
  Acetaldehyde <=> Acetate. Acetaldehyde + NAD+ + H2O <=> Acetate + NADH + H+ (R00710, EC 1.2.1.3). Catalysed by aldehyde dehydrogenase (NAD+): MKQ68_00750.
  Acetate <=> Acetyl-CoA. ATP + Acetate + CoA <=> AMP + Diphosphate + Acetyl-CoA (R00235, EC 6.2.1.1). Catalysed by acetyl-CoA synthetase: acs (MKQ68_23215).
  Propanoyl-CoA + Acetyl-CoA <=> 2-Methylacetoacetyl-CoA. Propanoyl-CoA + Acetyl-CoA <=> CoA + 2-Methylacetoacetyl-CoA (R00927, EC 2.3.1.16). Catalysed by acetyl-CoA acyltransferase: MKQ68_18345.
  cis-beta-D-Glucosyl-2-hydroxycinnamate <=> cis-2-Hydroxycinnamate. cis-beta-D-Glucosyl-2-hydroxycinnamate + H2O <=> cis-2-Hydroxycinnamate + D-Glucose (R04998, EC 3.2.1.21). Catalysed by beta-glucosidase: MKQ68_11140; beta-glucosidase: MKQ68_01930.
  Malonyl-CoA <=> Dodecanoyl-[acyl-carrier protein]. Malonyl-CoA + Acetyl-CoA <=> Dodecanoyl-[acyl-carrier protein] (R11671). Catalysed by 3-oxoacyl-[acyl-carrier protein] reductase: fabG (MKQ68_02040), MKQ68_20775, fabG (MKQ68_22990); enoyl-[acyl-carrier protein] reductase I: MKQ68_00535; [acyl-carrier-protein] S-malonyltransferase: fabD.
  L-Aspartate <=> Oxaloacetate. L-Aspartate + 2-Oxoglutarate <=> Oxaloacetate + L-Glutamate (R00355, EC 2.6.1.1). Catalysed by aspartate aminotransferase: MKQ68_01175, MKQ68_03930, MKQ68_21985.
  Oxaloacetate <=> Phosphoenolpyruvate. ATP + Oxaloacetate <=> ADP + Phosphoenolpyruvate + CO2 (R00341, EC 4.1.1.49). Catalysed by phosphoenolpyruvate carboxykinase (ATP): pckA (MKQ68_00210).
  Pyruvate <=> Phosphoenolpyruvate. ATP + Pyruvate <=> ADP + Phosphoenolpyruvate (R00200, EC 2.7.1.40). Catalysed by pyruvate kinase: pyk (MKQ68_14615).
  Pyruvate <=> Acetyl-CoA. Pyruvate + CoA + NAD+ <=> Acetyl-CoA + CO2 + NADH + H+ (R00209, EC 1.2.1.104). Catalysed by pyruvate dehydrogenase E1 component subunit alpha: pdhA (MKQ68_08515); pyruvate dehydrogenase E1 component subunit beta: MKQ68_14730; dihydrolipoyl dehydrogenase: lpdA; pyruvate dehydrogenase E2 component (dihydrolipoyllysine-residue acetyltransferase): MKQ68_18235.
  Pyruvate <=> Acetyl-CoA. 2 Reduced ferredoxin + Acetyl-CoA + CO2 + 2 H+ <=> 2 Oxidized ferredoxin + Pyruvate + CoA (R01196, EC 1.2.7.11). Catalysed by 2-oxoglutarate/2-oxoacid ferredoxin oxidoreductase subunit alpha: MKQ68_19670; 2-oxoglutarate/2-oxoacid ferredoxin oxidoreductase subunit beta: MKQ68_20595.
  4-Coumarate <=> 4-Hydroxystyrene. 4-Coumarate <=> 4-Hydroxystyrene + CO2 (R02952, EC 4.1.1.102). Catalysed by flavin prenyltransferase: MKQ68_14500.
  Sinapyl alcohol <=> Syringyl lignin (R03919, EC 1.11.1.21). Catalysed by catalase-peroxidase: katG (MKQ68_10965).
  L-Tyrosine <=> 3-(4-Hydroxyphenyl)pyruvate. L-Tyrosine + 2-Oxoglutarate <=> 3-(4-Hydroxyphenyl)pyruvate + L-Glutamate (R00734, EC 2.6.1.1, 2.6.1.9). Catalysed by aspartate aminotransferase: MKQ68_01175, MKQ68_03930, MKQ68_21985; histidinol-phosphate aminotransferase: hisC, MKQ68_20170.
  Coniferyl alcohol <=> Guaiacyl lignin (R02596, EC 1.11.1.21). Catalysed by catalase-peroxidase: katG.
  4-Coumaryl alcohol <=> p-Hydroxyphenyl lignin (R04007, EC 1.11.1.21). Catalysed by catalase-peroxidase: katG.
  Dimethylallyl diphosphate <=> tRNA containing 6-isopentenyladenosine. Dimethylallyl diphosphate + tRNA adenine <=> Diphosphate + tRNA containing 6-isopentenyladenosine (R01122, EC 2.5.1.75). Catalysed by tRNA dimethylallyltransferase: miaA (MKQ68_13540).
  Dimethylallyl diphosphate <=> 1-Hydroxy-2-methyl-2-butenyl 4-diphosphate. Dimethylallyl diphosphate + 2 Oxidized ferredoxin + H2O <=> 1-Hydroxy-2-methyl-2-butenyl 4-diphosphate + 2 Reduced ferredoxin + 2 H+ (R08210, EC 1.17.7.4). Catalysed by 4-hydroxy-3-methylbut-2-en-1-yl diphosphate reductase: MKQ68_16390.
  Chorismate <=> 3-[(1-Carboxyvinyl)oxy]benzoate. Chorismate <=> 3-[(1-Carboxyvinyl)oxy]benzoate + H2O (R10666, EC 4.2.1.151). Catalysed by chorismate dehydratase: MKQ68_08370.
  3-[(1-Carboxyvinyl)oxy]benzoate <=> 6-Amino-6-deoxyfutalosine. S-Adenosyl-L-methionine + 3-[(1-Carboxyvinyl)oxy]benzoate + H2O <=> 6-Amino-6-deoxyfutalosine + L-Methionine + HCO3- (R10667, EC 2.5.1.120). Catalysed by aminodeoxyfutalosine synthase: mqnE (MKQ68_06260).
  Dehypoxanthine futalosine <=> Cyclic dehypoxanthine futalosine. Dehypoxanthine futalosine + S-Adenosyl-L-methionine <=> Cyclic dehypoxanthine futalosine + 5'-Deoxyadenosine + L-Methionine (R08588, EC 1.21.98.1). Catalysed by cyclic dehypoxanthinyl futalosine synthase: mqnC (MKQ68_22150).
  Cyclic dehypoxanthine futalosine <=> 1,4-Dihydroxy-6-naphthoate. Cyclic dehypoxanthine futalosine <=> 1,4-Dihydroxy-6-naphthoate + Glycerone (R08589, EC 4.1.99.29). Catalysed by 5,8-dihydroxy-2-naphthoate synthase: MKQ68_00055.
  6-Amino-6-deoxyfutalosine <=> Futalosine. 6-Amino-6-deoxyfutalosine + H2O <=> Futalosine + Ammonia (R10695, EC 3.5.4.40). Catalysed by aminodeoxyfutalosine deaminase: MKQ68_23675.
  Futalosine <=> Dehypoxanthine futalosine. Futalosine + H2O <=> Dehypoxanthine futalosine + Hypoxanthine (R08587, EC 3.2.2.26). Catalysed by futalosine hydrolase: mqnB (MKQ68_00060).
  2-Oxoglutarate <=> Succinyl-CoA. 2 Reduced ferredoxin + Succinyl-CoA + CO2 + 2 H+ <=> 2 Oxidized ferredoxin + 2-Oxoglutarate + CoA (R01197, EC 1.2.7.11, 1.2.7.3). Catalysed by 2-oxoglutarate/2-oxoacid ferredoxin oxidoreductase subunit alpha: MKQ68_19670; 2-oxoglutarate/2-oxoacid ferredoxin oxidoreductase subunit beta: MKQ68_20595.
  2-Oxoglutarate <=> Succinyl-CoA. 2-Oxoglutarate + CoA + NAD+ <=> Succinyl-CoA + CO2 + NADH + H+ (R08549, EC 1.2.1.105). Catalysed by 2-oxoglutarate dehydrogenase E1 component: MKQ68_17175; dihydrolipoyl dehydrogenase: lpdA; 2-oxoglutarate dehydrogenase E2 component (dihydrolipoamide succinyltransferase): MKQ68_14560, odhB (MKQ68_17170).
  L-Glutamate <=> 2-Oxoglutarate. 2 L-Glutamate + NADP+ <=> L-Glutamine + 2-Oxoglutarate + NADPH + H+ (R00114, EC 1.4.1.13). Catalysed by glutamate synthase (NADPH) large chain: gltB (MKQ68_22590); glutamate synthase (NADPH) small chain: MKQ68_22585.
  L-Glutamate <=> L-Glutamyl 5-phosphate. ATP + L-Glutamate <=> ADP + L-Glutamyl 5-phosphate (R00239, EC 2.7.2.11). Catalysed by glutamate 5-kinase: proB (MKQ68_02745).
  N-Acetyl-L-glutamate <=> N-Acetyl-L-glutamate 5-phosphate. ATP + N-Acetyl-L-glutamate <=> ADP + N-Acetyl-L-glutamate 5-phosphate (R02649, EC 2.7.2.8). Catalysed by acetylglutamate kinase: argB (MKQ68_16010).
  Uroporphyrinogen I <=> Coproporphyrinogen I. Uroporphyrinogen I <=> Coproporphyrinogen I + 4 CO2 (R04972, EC 4.1.1.37). Catalysed by uroporphyrinogen decarboxylase: hemE.
  Protoporphyrin <=> Magnesium protoporphyrin. ATP + Protoporphyrin + Magnesium cation + H2O <=> ADP + Orthophosphate + Magnesium protoporphyrin + 2 H+ (R03877, EC 6.6.1.1). Catalysed by magnesium chelatase subunit I: MKQ68_11945.
  Heme <=> Heme O. Heme + H2O + trans,trans-Farnesyl diphosphate <=> Heme O + Diphosphate (R07411, EC 2.5.1.141). Catalysed by heme o synthase: cyoE (MKQ68_21035).
  Heme O <=> Heme A. Heme O + H2O + 2 Acceptor <=> Heme A + 2 Reduced acceptor (R07412, EC 1.17.99.9). Catalysed by heme a synthase: MKQ68_22790.
  3-Phospho-D-glycerate <=> 3-Phospho-D-glyceroyl phosphate. ATP + 3-Phospho-D-glycerate <=> ADP + 3-Phospho-D-glyceroyl phosphate (R01512, EC 2.7.2.3). Catalysed by phosphoglycerate kinase: MKQ68_25385.
  3-Phospho-D-glycerate <=> 3-Phosphonooxypyruvate. 3-Phospho-D-glycerate + NAD+ <=> 3-Phosphonooxypyruvate + NADH + H+ (R01513, EC 1.1.1.95). Catalysed by D-3-phosphoglycerate dehydrogenase / 2-oxoglutarate reductase: serA (MKQ68_08800), MKQ68_24630.
  L-Serine <=> Pyruvate. L-Serine <=> Pyruvate + Ammonia (R00220, EC 4.3.1.17, 4.3.1.19). Catalysed by L-serine dehydratase: MKQ68_03885; threonine dehydratase: ilvA (MKQ68_02315).
  L-Serine <=> O-Phospho-L-serine. O-Phospho-L-serine + H2O <=> L-Serine + Orthophosphate (R00582, EC 3.1.3.3). Catalysed by phosphoserine phosphatase: MKQ68_10305, MKQ68_14675.
  O-Phospho-L-serine <=> 3-Phosphonooxypyruvate. O-Phospho-L-serine + 2-Oxoglutarate <=> 3-Phosphonooxypyruvate + L-Glutamate (R04173, EC 2.6.1.52). Catalysed by phosphoserine aminotransferase: serC (MKQ68_19730).
  L-Serine <=> L-Cysteine. L-Serine + Hydrogen sulfide <=> L-Cysteine + H2O (R00891, EC 4.2.1.22). Catalysed by cystathionine beta-synthase: MKQ68_09235.
  L-Serine <=> L-Cystathionine. L-Serine + L-Homocysteine <=> L-Cystathionine + H2O (R01290, EC 4.2.1.22). Catalysed by cystathionine beta-synthase: MKQ68_09235.
  L-Cystathionine <=> L-Cysteine. L-Cystathionine + H2O <=> L-Cysteine + Ammonia + 2-Oxobutanoate (R01001, EC 4.4.1.1). Catalysed by cystathionine gamma-lyase / homocysteine desulfhydrase: MKQ68_15740.
  L-Cystathionine <=> L-Homocysteine. L-Cystathionine + H2O <=> L-Homocysteine + Ammonia + Pyruvate (R01286, EC 4.4.1.13). Catalysed by cysteine-S-conjugate beta-lyase: MKQ68_20885.
  L-Homocysteine <=> L-Methionine. 5-Methyltetrahydrofolate + L-Homocysteine <=> Tetrahydrofolate + L-Methionine (R00946, EC 2.1.1.13). Catalysed by 5-methyltetrahydrofolate--homocysteine methyltransferase: MKQ68_23135, metH (MKQ68_23140).
  2-(2'-Methylthio)ethylmalic acid <=> 3-(2'-Methylthio)ethylmalic acid (R08620, EC 4.2.1.170). Catalysed by 3-isopropylmalate/(R)-2-methylmalate dehydratase large subunit: leuC.
  2-Oxo-5-methylthiopentanoic acid <=> Homomethionine. 2-Oxo-5-methylthiopentanoic acid + L-Amino acid <=> Homomethionine + 2-Oxo acid (R08622, EC 2.6.1.-). Catalysed by branched-chain amino acid aminotransferase: MKQ68_00040, MKQ68_00945, MKQ68_02290.
  L-Homocysteine <=> L-Methionine. 5-Methyltetrahydropteroyltri-L-glutamate + L-Homocysteine <=> Tetrahydropteroyltri-L-glutamate + L-Methionine (R04405, EC 2.1.1.14). Catalysed by 5-methyltetrahydropteroyltriglutamate--homocysteine methyltransferase: metE (MKQ68_04555).
  D-Glycerate <=> 2-Phospho-D-glycerate. D-Glycerate + ATP <=> 2-Phospho-D-glycerate + ADP (R08572, EC 2.7.1.165). Catalysed by glycerate 2-kinase: MKQ68_17425.
  2-Phospho-D-glycerate <=> Phosphoenolpyruvate. 2-Phospho-D-glycerate <=> Phosphoenolpyruvate + H2O (R00658, EC 4.2.1.11). Catalysed by enolase 1/2/3: eno (MKQ68_19635).
  2-Phospho-D-glycerate <=> 3-Phospho-D-glycerate (R01518, EC 5.4.2.12). Catalysed by 2,3-bisphosphoglycerate-independent phosphoglycerate mutase: gpmI (MKQ68_23505).
  Ammonia <=> L-Glutamine. L-Glutamine + H2O <=> L-Glutamate + Ammonia (R00256, EC 3.5.1.2, 6.3.5.5). Catalysed by carbamoyl-phosphate synthase large subunit: carB; carbamoyl-phosphate synthase small subunit: carA; phosphoribosylformylglycinamidine synthase subunit PurQ / glutaminase: purQ (MKQ68_24900).
  L-Proline <=> (S)-1-Pyrroline-5-carboxylate. L-Proline + NAD+ <=> (S)-1-Pyrroline-5-carboxylate + NADH + H+ (R01248, EC 1.5.1.2). Catalysed by pyrroline-5-carboxylate reductase: proC (MKQ68_21835).
  L-Proline <=> (S)-1-Pyrroline-5-carboxylate. L-Proline + NADP+ <=> (S)-1-Pyrroline-5-carboxylate + NADPH + H+ (R01251, EC 1.5.1.2). Catalysed by pyrroline-5-carboxylate reductase: proC.
  L-Proline <=> (S)-1-Pyrroline-5-carboxylate. L-Proline + Quinone <=> (S)-1-Pyrroline-5-carboxylate + Hydroquinone (R01253, EC 1.5.5.2). Catalysed by proline dehydrogenase: MKQ68_14755.
  ATP + Glycerol <=> ADP + sn-Glycerol 3-phosphate (R00847, EC 2.7.1.30). Catalysed by glycerol kinase: glpK (MKQ68_00890), glpK (MKQ68_01335).
  Links D-Glyceraldehyde and D-Glycerate. D-Glyceraldehyde + NAD+ + H2O <=> D-Glycerate + NADH + H+ (R01752, EC 1.2.1.3). Catalysed by aldehyde dehydrogenase (NAD+): MKQ68_00750.
  CDP-diacylglycerol <=> Phosphatidylserine. CDP-diacylglycerol + L-Serine <=> CMP + Phosphatidylserine (R01800, EC 2.7.8.8). Catalysed by CDP-diacylglycerol---serine O-phosphatidyltransferase: MKQ68_00220.
  Phosphatidylserine <=> Phosphatidylethanolamine. Phosphatidylserine <=> Phosphatidylethanolamine + CO2 (R02055, EC 4.1.1.65). Catalysed by phosphatidylserine decarboxylase: MKQ68_21860.

This pathway is Biosynthesis of secondary metabolites - Chitinophaga horti.
KEGG pathway chor01110
